One subsystem of AGORA2 Escherichia coli O26 H11 str CVM10021, a genome-scale metabolic model of Escherichia coli O26 H11 str CVM10021, version 2.01: 16 reactions and 17 genes.

reaction | equation | compartment | EC | gene rule | PMID
arabinose-5-phosphate isomerase | D-ribulose 5-phosphate(2-) ⇌ D-Arabinose 5-phosphate | cytosol | 5.3.1.13 | BC55_RS00915 or BC55_RS17820 | -
altronate hydrolase | D-Altronate → 2-Dehydro-3-deoxy-D-gluconate + H2O | cytosol | 4.2.1.7 | BC55_RS18410 | -
2-dehydro-3-deoxygluconokinase | 2-Dehydro-3-deoxy-D-gluconate + ATP → 2-Dehydro-3-deoxy-D-gluconate 6-phosphate + ADP + H+ | cytosol | 2.7.1.178, 2.7.1.45 | BC55_RS02945 | -
L-arabinose isomerase | L-arabinose ⇌ L-Ribulose | cytosol | 5.3.1.4 | BC55_RS11340 | -
glucuronate isomerase (D-glucuronate) | D-glucuronate ⇌ D-Fructuronate | cytosol | 5.3.1.12 | BC55_RS18415 | -
Mannonate oxidoreductase | D-Mannonate + NAD+ ⇌ D-Fructuronate + H+ + NADH | cytosol | 1.1.1.57 | BC55_RS08835 or BC55_RS01560 | -
glucuronate isomerase (D-galacturonate) | D-Galacturonate ⇌ D-Tagaturonate | cytosol | 5.3.1.12 | BC55_RS18415 | -
tagaturonate reductase | D-Altronate + NAD+ ⇌ H+ + NADH + D-Tagaturonate | cytosol | 1.1.1.58 | BC55_RS09045 | -
3-keto-L-gulonate 6-phosphate decarboxylase | 3-keto-L-gulonate-6-phosphate + H+ → CO2 + L-Xylulose 5-phosphate | cytosol | 4.1.1.85 | BC55_RS15940 | -
L-ribulose-5-phosphate 3-epimerase | L-Ribulose 5-phosphate ⇌ L-Xylulose 5-phosphate | cytosol | 5.1.3.22, 5.-.-.- | 1165950.3.2309_37.peg or 1165950.3.3249_38.peg | -
D-mannonate hydrolyase | D-Mannonate → 2-Dehydro-3-deoxy-D-gluconate + H2O | cytosol | 4.2.1.8 | BC55_RS08830 | -
L-ribulose-phosphate 4-epimerase | L-Ribulose 5-phosphate ⇌ D-xylulose 5-phosphate(2-) | cytosol | 5.1.3.4 | BC55_RS15040 | -
Rhamnulokinase | ATP + L-xylulose ⇌ ADP + H+ + L-Xylulose 1-phosphate | cytosol | 2.7.1.5 | BC55_RS12685 | -
xylose isomerase | aldehydo-D-xylose ⇌ D-xylulose | cytosol | 5.3.1.5 | BC55_RS16935 | -
3-Dehydro-L-gulonate:NAD+ 2-oxidoreductase | 3-dehydro-L-gulonate + NADP+ ⇌ (4R,5S)-4,5,6-trihydroxy-2,3-dioxohexanoate + H+ + NADPH | cytosol | 1.1.1.130 | BC55_RS16990 | -
2,3 dioxo-L-gulonate reductase | (4R,5S)-4,5,6-trihydroxy-2,3-dioxohexanoate + H+ + NADH → 3-dehydro-L-gulonate + NAD+ | cytosol | 1.1.1.- | BC55_RS16990 | -

Genes: BC55_RS16990, BC55_RS00915, BC55_RS17820, BC55_RS18410, BC55_RS11340, BC55_RS02945, BC55_RS18415, BC55_RS15940, BC55_RS08835, BC55_RS01560, BC55_RS08830, 1165950.3.2309_37.peg, 1165950.3.3249_38.peg, BC55_RS15040, BC55_RS12685, BC55_RS09045, BC55_RS16935

Subsystem: Pentose and glucuronate interconversions